Propanoate metabolism in Streptococcus mutans OMZ175
Subsystem of AGORA2 Streptococcus mutans OMZ175, a genome-scale metabolic model of Streptococcus mutans OMZ175, version 2.01. It holds 8 reactions and 14 genes.

1. 2-Hydroxybutyrate:NAD+ Oxidoreductase (2HBO), EC 1.1.1.27
   2-Hydroxybutyrate + NAD+ <=> 2-Oxobutanoate + H+ + NADH  (cytosol)
   Genes: SMU109_RS06850 or I6L88_RS03870 [WP_002262228.1]
   Rhea 36374; KEGG R01000; MetaNetX MNXR94796

2. 2-Oxobutanoate formate lyase (OBTFL), EC 2.3.1.54
   2-Oxobutanoate + CoA => Formate + Propanoyl-CoA  (cytosol)
   Genes: SMU109_RS07660 or SMU109_RS03805
   MetaNetX MNXR3938

3. Phosphate acetyltransferase (PTA2), EC 2.3.1.8
   phosphate + Propanoyl-CoA => CoA + Propanoyl phosphate  (cytosol)
   Genes: WP_002270565.1 or SMU109_RS03485
   MetaNetX MNXR4501

4. Propionate kinase (PPAKr), EC 2.7.2.1
   ADP + Propanoyl phosphate <=> ATP + Propionate  (cytosol)
   Genes: I6L88_RS00060 [WP_002263443.1] or SMU109_RS09310 or SMU109_RS08535
   MetaNetX MNXR4375

5. S 2 Methyl 3 oxopropanoyl CoA pyruvate carboxyltransferase (PYRCT)
   (S)-methylmalonyl-CoA(5-) + Pyruvate <=> Oxaloacetate + Propanoyl-CoA  (cytosol)
   Genes: SMU109_RS06055 or WP_002270276.1
   MetaNetX MNXR84576

6. Malonyl CoA pyruvate carboxytransferase (MALCOAPYRCT)
   Malonyl-CoA + Pyruvate <=> Acetyl-CoA + Oxaloacetate  (cytosol)
   Genes: SMU109_RS06055 or WP_002270276.1
   MetaNetX MNXR14578

7. ATP:branched-chain-fatty-acid 1-phosphotransferase (BFAPT)
   ATP + H+ + Isobutyrate, 2-Methylpropanoate <=> 2-Methylpropanoyl phosphate + ADP  (cytosol)
   Genes: WP_002264078.1

8. 3-Oxopropanoate:NADP+ oxidoreductase (decarboxylating, CoA-acetylating) (MMSAD5)
   CoA + 3-oxopropanoate + NADP+ <=> H+ + Malonyl-CoA + NADPH  (cytosol)
   Genes: SMU109_RS05110 or I6L88_RS04405 [WP_002263802.1]
   MetaNetX MNXR8994

Genes: SMU109_RS06850, I6L88_RS03870, WP_002264078.1, SMU109_RS06055, WP_002270276.1, SMU109_RS05110, I6L88_RS04405, SMU109_RS07660, SMU109_RS03805, I6L88_RS00060, SMU109_RS09310, SMU109_RS08535, WP_002270565.1, SMU109_RS03485